One subsystem of AGORA2 Lactococcus garvieae Lg2, a genome-scale metabolic model of Lactococcus garvieae Lg2, version 2.01: 3 reactions and 2 genes.
Reactions are grouped by the subsystem they have in other AGORA2 strains.

reaction | equation | compartment | EC | gene rule | PMID
7alpha,12alpha-dihydroxy-3-oxochol-4-enoate hydro-lyase | 7alpha,12alpha-Dihydroxy-3-oxochol-4-enoate <=> Water + 12alpha-Hydroxy-3-oxochola-4,6-dienoate | cytoplasm | - | eno [WP_003133057.1] | -
Glycodeoxycholate hydrolysis by bile salt hydrolase (EC 3.5.1.24) | Glycodeoxycholic Acid + Water => deoxycholic acid + Glycine + proton | extracellular | - | LCGL_RS10700 | -
Taurodeoxycholate hydrolysis by bile salt hydrolase (EC 3.5.1.24) | Water + Taurodeoxycholic acid => deoxycholic acid + Taurine | extracellular | - | LCGL_RS10700 | -

Subsystem: Bile acid metabolism